Cardiolipin Biosynthesis CL(16:1(9Z)/16:1(9Z)/22:5(7Z,10Z,13Z,16Z,19Z)/18:0) (SMP0069034, PW070047)

Organism: Mus musculus
Category: Metabolite Pathway / Metabolic
Propagated by homology from SMP0027585

Summary:
Cardiolipin (CL) is an important component of the inner mitochondrial membrane where it constitutes about 20% of the total lipid composition. It is essential for the optimal function of numerous enzymes that are involved in mitochondrial energy metabolism (Wikipedia). Cardiolipin biosynthesis occurs mainly in the mitochondria, but there also exists an alternative synthesis route for CDP-diacylglycerol that takes place in the endoplasmic reticulum. This second route may supplement this pathway. All membrane-localized enzymes are coloured dark green in the image. First, dihydroxyacetone phosphate (or glycerone phosphate) from glycolysis is used by the cytosolic enzyme glycerol-3-phosphate dehydrogenase [NAD(+)] to synthesize sn-glycerol 3-phosphate. Second, the mitochondrial outer membrane enzyme glycerol-3-phosphate acyltransferase esterifies an acyl-group to the sn-1 position of sn-glycerol 3-phosphate to form 1-acyl-sn-glycerol 3-phosphate (lysophosphatidic acid or LPA). Third, the enzyme 1-acyl-sn-glycerol-3-phosphate acyltransferase converts LPA into phosphatidic acid (PA or 1,2-diacyl-sn-glycerol 3-phosphate) by esterifying an acyl-group to the sn-2 position of the glycerol backbone. PA is then transferred to the inner mitochondrial membrane to continue cardiolipin synthesis. Fourth, magnesium-dependent phosphatidate cytidylyltransferase catalyzes the conversion of PA into CDP-diacylglycerol. Fifth, CDP-diacylglycerol--glycerol-3-phosphate 3-phosphatidyltransferase synthesizes phosphatidylglycerophosphate (PGP). Sixth, phosphatidylglycerophosphatase and protein-tyrosine phosphatase dephosphorylates PGP to form phosphatidylglycerol (PG). Last, cardiolipin synthase catalyzes the synthesis of cardiolipin by transferring a phosphatidyl group from a second CDP-diacylglycerol to PG. It requires a divalent metal cation cofactor.

Proteins:
Glycerol-3-phosphate acyltransferase 1, mitochondrial (Gpam, Q61586); Phosphatidylglycerophosphatase and protein-tyrosine phosphatase 1 (Ptpmt1, Q66GT5); CDP-diacylglycerol--glycerol-3-phosphate 3-phosphatidyltransferase, mitochondrial (Pgs1, Q8BHF7); Phosphatidate cytidylyltransferase 2 (Cds2, Q99L43); 1-acyl-sn-glycerol-3-phosphate acyltransferase epsilon (Agpat5, Q9D1E8); Cardiolipin synthase (CMP-forming) (Crls1, Q80ZM8); Glycerol-3-phosphate dehydrogenase [NAD(+)], cytoplasmic (Gpd1, P13707)

Metabolites:
CDP-DG(16:1(9Z)/16:1(9Z)); CDP-DG(22:5(7Z,10Z,13Z,16Z,19Z)/18:0); CL(16:1(9Z)/16:1(9Z)/22:5(7Z,10Z,13Z,16Z,19Z)/18:0); Coenzyme A; Cytidine monophosphate; Cytidine triphosphate; Dihydroxyacetone phosphate; Glycerol 3-phosphate; Hydrogen Ion; LPA(16:1(9Z)/0:0); NAD; NADH; PA(16:1(9Z)/16:1(9Z)); PG(16:1(9Z)/16:1(9Z)); PGP(16:1(9Z)/16:1(9Z)); Palmitoleyl-CoA; Phosphate; Pyrophosphate; Water

Steps:
1. NADH + Dihydroxyacetone phosphate + Hydrogen Ion => NAD + Glycerol 3-phosphate; enzyme: Glycerol-3-phosphate dehydrogenase [NAD(+)], cytoplasmic (Gpd1)
2. Palmitoleyl-CoA + Glycerol 3-phosphate => Coenzyme A + LPA(16:1(9Z)/0:0); enzyme: Glycerol-3-phosphate acyltransferase 1, mitochondrial (Gpam)
3. LPA(16:1(9Z)/0:0) + Palmitoleyl-CoA => Coenzyme A + PA(16:1(9Z)/16:1(9Z)); enzyme: 1-acyl-sn-glycerol-3-phosphate acyltransferase epsilon (Agpat5)
4. Transport: PA(16:1(9Z)/16:1(9Z)) [Mitochondrial Outer Membrane] => PA(16:1(9Z)/16:1(9Z)) [Mitochondrial Inner Membrane]
5. Cytidine triphosphate + PA(16:1(9Z)/16:1(9Z)) => CDP-DG(16:1(9Z)/16:1(9Z)) + Pyrophosphate; enzyme: Phosphatidate cytidylyltransferase 2 (Cds2); EC 2.7.7.41
6. CDP-DG(16:1(9Z)/16:1(9Z)) + Glycerol 3-phosphate => Cytidine monophosphate + PGP(16:1(9Z)/16:1(9Z)); enzyme: CDP-diacylglycerol--glycerol-3-phosphate 3-phosphatidyltransferase, mitochondrial (Pgs1); EC 2.7.8.5
7. PGP(16:1(9Z)/16:1(9Z)) + Water => PG(16:1(9Z)/16:1(9Z)) + Phosphate; enzyme: Phosphatidylglycerophosphatase and protein-tyrosine phosphatase 1 (Ptpmt1)
8. CDP-DG(22:5(7Z,10Z,13Z,16Z,19Z)/18:0) + PG(16:1(9Z)/16:1(9Z)) => Cytidine monophosphate + CL(16:1(9Z)/16:1(9Z)/22:5(7Z,10Z,13Z,16Z,19Z)/18:0); enzyme: Cardiolipin synthase (CMP-forming) (Crls1)

Linked pathways:
Glycolysis via Dihydroxyacetone phosphate

References:
PMID 22409430